Nitrogen metabolism in Rhodopseudomonas palustris BisA53
Subsystem of KBase model GCF_000014825.1, a genome-scale metabolic model of Rhodopseudomonas palustris BisA53. It holds 9 reactions and 17 genes.
The model file names no subsystems; reactions are grouped by the subsystem or pathway that their identifiers have in BiGG, VMH, KEGG or MetaCyc, so a group may be only a fragment of its pathway.

reaction | equation | compartment | EC | gene rule | PMID
rxn01806_c0: nitrous-oxide:NAD+ oxidoreductase | NADH + H+ + 2 NO ⇌ H2O + NAD + Nitrous oxide | cytosol | 1.7.1.14 | RPE_RS03105 or RPE_RS03100 | -
rxn05890_c0: nitric-oxide:oxidized azurin oxidoreductase | H2O + NO + Oxidized azurin ⇌ 2 H+ + Nitrite + Reduced azurin | cytosol | 1.7.2.1 | RPE_RS20345 | -
rxn00568_c0: ammonium-hydroxide:NADP+ oxidoreductase | 3 NADH + 5 H+ + Nitrite → 2 H2O + 3 NAD + NH3 | cytosol | 1.6.6.-, 1.7.1.15, 1.7.1.4 | RPE_RS06360 and RPE_RS06375 and RPE_RS06365 | -
rxn05893_c0: Ammonia:ferredoxin oxidoreductase | 2 H2O + NH3 + 6 Oxidizedferredoxin ⇌ 8 H+ + Nitrite + 6 Reducedferredoxin | cytosol | 1.7.7.1 | RPE_RS06370 | -
rxn00569_c0: Nitrite reductase (NAD(P)H) | 3 NADPH + 5 H+ + Nitrite → 2 H2O + 3 NADP + NH3 | cytosol | 1.7.1.4 | RPE_RS06375 | -
rxn06874_c0: reduced ferredoxin:dinitrogen oxidoreductase (ATP-hydrolysing) | 16 H2O + 16 ATP + N2 + 8 Reducedferredoxin ⇌ 16 ADP + 16 Phosphate + 2 NH3 + 6 H+ + 8 Oxidizedferredoxin + H2 | cytosol | 1.18.6.1 | RPE_RS19415 or RPE_RS19425 or RPE_RS22635 or RPE_RS22630 or RPE_RS22640 or RPE_RS19420 or RPE_RS19410 | -
rxn00102_c0: carbonate hydro-lyase (carbon-dioxide-forming) | H+ + H2CO3 ⇌ H2O + CO2 | cytosol | 4.2.1.1 | RPE_RS03590 and RPE_RS01710 | -
rxn02529_c0: Cyanate C-N-lyase | H+ + H2CO3 + Cyanate ⇌ CO2 + Carbamate | cytosol | 4.2.1.104 | RPE_RS23160 | -
rxn05064_c0: carbamate hydro-lyase | 2 H+ + Carbamate ⇌ CO2 + NH3 | cytosol | 3.5.1.110, 4.2.1.104 | RPE_RS23160 | -

Genes: RPE_RS03105, RPE_RS03100, RPE_RS06360, RPE_RS06375, RPE_RS06365, RPE_RS23160, RPE_RS20345, RPE_RS03590, RPE_RS01710, RPE_RS06370, RPE_RS19415, RPE_RS19425, RPE_RS22635, RPE_RS22630, RPE_RS22640, RPE_RS19420, RPE_RS19410